Propanoate metabolism in Fervidobacterium nodosum Rt17-B1
Subsystem of KBase model GCF_000017545.1, a genome-scale metabolic model of Fervidobacterium nodosum Rt17-B1. It holds 3 reactions and 3 genes.
The model file names no subsystems; reactions are grouped by the subsystem or pathway that their identifiers have in BiGG, VMH, KEGG or MetaCyc, so a group may be only a fragment of its pathway.

- H+ + D-methylmalonyl-CoA → CO2 + Propionyl-CoA in the cytosol. (S)-methylmalonyl-CoA carboxy-lyase (propanoyl-CoA-forming) (EC 4.1.1.41, 4.1.1.94, 7.2.4.3), encoded by FNOD_RS06860. KEGG R00923.
- Glycerone-phosphate → Phosphate + 2-Oxopropanal in the cytosol. glycerone-phosphate phosphate-lyase (methylglyoxal-forming) (EC 4.2.3.3), encoded by FNOD_RS07725. KEGG R01016.
- ATP + Propionate ⇌ ADP + Propionyl phosphate in the cytosol. ATP:propanoate phosphotransferase (EC 2.7.2.1, 2.7.2.15), encoded by FNOD_RS03940. KEGG R01353.

Genes: FNOD_RS06860, FNOD_RS07725, FNOD_RS03940